1118062.3 (emmamglass/ProbioticsAndWomensHealth): Phenylalanine metabolism
Organism: Peptoniphilus obesi ph1
11 reactions and 20 genes.
The model file names no subsystems; reactions are grouped by the subsystem or pathway that their identifiers have in BiGG, VMH, KEGG or MetaCyc, so a group may be only a fragment of its pathway.
The model names genes by KEGG entries, such as tphg:FUT81_04195. These are probably homologs, not this organism's own genes.

1. 2-phenylacetamide amidohydrolase (rxn32389_c), EC 3.5.1.4
   2-Phenylacetamide + H2O + H+ <-> PACT + NH3  (cytosol)
   Genes: tphg:FUT81_04195 or pjd:Pjdr2_0528 or ped:ING2D1G_0115 or paea:R70723_07540 or paee:R70331_07235 or lagg:B0E33_10030

2. Phenylacetate-Coa Ligase (rxn30045_c), EC 6.2.1.30
   ATP + CoA + PACT -> PPi + AMP + 2 H+ + Phenylacetyl-CoA  (cytosol)
   Genes: dov:DSCO28_35770 or dba:Dbac_1405

3. R09840 (rxn16681_c), EC 3.1.2.-
   Phenylacetyl-CoA + H2O -> 2-phenylacetate + CoA + H+  (cytosol)
   Genes: cct:CC1_05430 or ped:ING2D1G_1180

4. 2-oxepin-2(3H)-ylideneacetyl-CoA hydrolyase (rxn16677_c), EC 3.3.2.12, 3.7.1.16
   2-Oxepin-2(3H)-ylideneacetyl-CoA + H2O <-> (5Z)-3,8-dioxooct-5-enoyl-CoA  (cytosol)
   Genes: seds:AAY24_10200

5. 3-Oxo-5,6-Dehydrosuberyl-Coa Semialdehyde:Nadp+ Oxidoreductase (rxn16661_c), EC 1.17.1.7, 1.2.1.91
   (5Z)-3,8-dioxooct-5-enoyl-CoA + H2O + NADP <-> (5Z)-7-carboxy-3-oxohept-5-enoyl-CoA + NADPH + 2 H+  (cytosol)
   Genes: seds:AAY24_10200

6. 3-Hydroxyadipyl-Coa Dehydrogenase (rxn37809_c), EC 1.1.1.157, 1.1.1.35
   (3S)-3-Hydroxyadipyl-CoA + NAD <-> 3-Oxoadipyl-CoA + NADH + H+  (cytosol)
   Genes: ped:ING2D1G_1408 or abao:BEQ56_07065

7. N-Benzoylglycine amidohydrolase (rxn01037_c), EC 3.5.1.32
   Hippurate + H2O <-> Glycine + Benzoate  (cytosol)
   Genes: smt:Smal_1698 or miw:EER00_01450

8. Phenylalanine Transaminase (rxn38254_c), EC 2.6.1.1, 2.6.1.5, 2.6.1.57
   L-Glutamate + Phenylpyruvate <-> 2-Oxoglutarate + L-Phenylalanine  (cytosol)
   Genes: txy:Thexy_1256 or ped:ING2D1G_0033 or mdv:C5Q96_00430

9. Caffeoyl-CoA O-methyltransferase (rxn33688_c), EC 2.1.1.104
   Caffeoyl-CoA + S-Adenosyl-L-methionine <-> Feruloyl-CoA + S-Adenosyl-homocysteine + H+  (cytosol)
   Genes: bce:BC4378

10. 2-hydroxy-6-ketononotrienedioate hydrolase (rxn04604_c), EC 3.7.1.-, 3.7.1.14
   2-Hydroxy-6-ketononatrienedioate + H2O -> Oxopent-4-enoate + H+ + Fumarate  (cytosol)
   Genes: nga:Ngar_c35080

11. 2-Hydroxy-6-Oxonona-2,4-Diene-1,9-Dioate Succinylhydrolase (rxn01895_c), EC 3.7.1.-, 3.7.1.14
   2-Hydroxy-6-oxonona-2,4-diene-1,9-dioate + H2O -> Succinate + H+ + Oxopent-4-enoate  (cytosol)
   Genes: nga:Ngar_c35080